Glycolysis/gluconeogenesis in Staphylococcus aureus M1036
Subsystem of AGORA2 Staphylococcus aureus M1036, a genome-scale metabolic model of Staphylococcus aureus M1036, version 2.01. It holds 33 reactions and 33 genes.

1. 6-phospho-beta-glucosidase, EC 3.2.1.86
   Water + Salicin 6-phosphate -> 2-(Hydroxymethyl)phenol + D-Glucose 6-phosphate  (cytosol)
   Genes: U59_RS17115
   MetaNetX MNXR68225

2. alpha-D-Glucose 6-phosphate ketol-isomerase, EC 5.3.1.9
   D-Glucose 6-phosphate <-> beta-D-glucose 6-phosphate  (cytosol)
   Genes: U59_RS06585
   MetaNetX MNXR69084

3. beta-D-Glucose 6-phosphate ketol-isomerase, EC 5.3.1.9
   beta-D-glucose 6-phosphate <-> D-Fructose 6-phosphate  (cytosol)
   Genes: U59_RS06585
   MetaNetX MNXR82946

4. Phosphofructokinase, EC 2.7.1.11
   ATP + D-Fructose 6-phosphate -> ADP + D-Fructose 1,6-bisphosphate + proton  (cytosol)
   Genes: 1158711.3.1306_22.peg
   MetaNetX MNXR102507

5. Fructose-Bisphosphate Aldolase, EC 4.1.2.13
   D-Fructose 1,6-bisphosphate <-> Dihydroxyacetone phosphate + Glyceraldehyde 3-phosphate  (cytosol)
   Genes: 1158711.3.1715_5.peg or 1158711.3.2191_4.peg
   Rhea 14732; KEGG R01068; MetaNetX MNXR99459

6. Triose-Phosphate Isomerase, EC 5.3.1.1
   Dihydroxyacetone phosphate <-> Glyceraldehyde 3-phosphate  (cytosol)
   Genes: 1158711.3.360_45.peg
   KEGG R01015; MetaNetX MNXR104918

7. Glyceraldehyde-3-Phosphate Dehydrogenase, EC 1.2.1.12, 1.2.1.59
   Glyceraldehyde 3-phosphate + Nicotinamide adenine dinucleotide + hydrogenphosphate <-> 3-Phospho-D-glyceroyl phosphate + proton + Nicotinamide adenine dinucleotide - reduced  (cytosol)
   Rhea 10303; KEGG R01061; MetaNetX MNXR100040

8. Acylphosphatase, EC 3.6.1.7
   3-Phospho-D-glyceroyl phosphate + Water -> 3-Phospho-D-glycerate + proton + hydrogenphosphate  (cytosol)
   Genes: U59_RS09025
   KEGG R01515; MetaNetX MNXR95410

9. Phosphoglycerate Kinase, EC 2.7.2.3
   3-Phospho-D-glycerate + ATP <-> 3-Phospho-D-glyceroyl phosphate + ADP  (cytosol)
   Genes: 1158711.3.359_30.peg
   Rhea 14804; KEGG R01512; MetaNetX MNXR102538

10. D-Glyceraldehyde-3-phosphate:NADP+ oxidoreductase(phosphorylating), EC 1.2.1.13, 1.2.1.59
   Glyceraldehyde 3-phosphate + Nicotinamide adenine dinucleotide phosphate + hydrogenphosphate <-> 3-Phospho-D-glyceroyl phosphate + proton + Nicotinamide adenine dinucleotide phosphate - reduced  (cytosol)
   Genes: 1158711.3.1295_15.peg or 1158711.3.1527_12.peg
   MetaNetX MNXR50925

11. Phosphoglycerate Mutase, EC 5.4.2.1, 5.4.2.11, 5.4.2.12
   D-Glycerate 2-phosphate <-> 3-Phospho-D-glycerate  (cytosol)
   Genes: 1158711.3.2005_33.peg or 1158711.3.361_34.peg
   Rhea 15904; KEGG R01518; MetaNetX MNXR102547

12. Fructose-Bisphosphatase, EC 3.1.3.11
   D-Fructose 1,6-bisphosphate + Water -> D-Fructose 6-phosphate + hydrogenphosphate  (cytosol)
   Genes: 1158711.3.2099_9.peg
   MetaNetX MNXR99465

13. Glucose-6-Phosphate Isomerase, EC 5.3.1.9
   D-Glucose 6-phosphate <-> D-Fructose 6-phosphate  (cytosol)
   Genes: 1158711.3.453_27.peg
   MetaNetX MNXR102535

14. Phosphoglucomutase, EC 5.4.2.2, 5.4.2.5, 5.4.2.8
   D-Glucose 1-phosphate <-> D-Glucose 6-phosphate  (cytosol)
   KEGG R08639; MetaNetX MNXR102548

15. Salicin 6 phosphate glucohydrolase, EC 3.2.1.86
   Water + Salicin 6-phosphate -> 2-(Hydroxymethyl)phenol + beta-D-glucose 6-phosphate  (cytosol)
   Genes: U59_RS17115
   MetaNetX MNXR54928

16. Arbutin 6-phosphate glucohydrolase, EC 3.2.1.86
   Arbutin 6-phosphate + Water -> D-Glucose 6-phosphate + Hydroquinone  (cytosol)
   Genes: U59_RS17115
   MetaNetX MNXR80352

17. Arbutin 6-phosphate glucohydrolase, EC 3.2.1.86
   Arbutin 6-phosphate + Water -> beta-D-glucose 6-phosphate + Hydroquinone  (cytosol)
   Genes: U59_RS17115
   MetaNetX MNXR79708

18. alcohol dehydrogenase (ethanol), EC 1.1.1.1, 1.1.1.71
   Ethanol + Nicotinamide adenine dinucleotide <-> Acetaldehyde + proton + Nicotinamide adenine dinucleotide - reduced  (cytosol)
   Genes: U59_RS16535 or U59_RS05285
   Rhea 25293; KEGG R00754; MetaNetX MNXR95725

19. Aldehyde Dehydrogenase (Acetaldehyde, NAD), EC 1.2.1.3, 1.2.1.5
   Acetaldehyde + Water + Nicotinamide adenine dinucleotide -> Acetate + 2 proton + Nicotinamide adenine dinucleotide - reduced  (cytosol)
   Genes: U59_RS12935 or U59_RS12050
   Rhea 25297; KEGG R00710; MetaNetX MNXR95749

20. Acetyl Coenzyme A Synthetase, EC 6.2.1.1
   Acetate + ATP + Coenzyme A -> Acetyl-CoA + AMP + Diphosphate  (cytosol)
   Genes: U59_RS10940
   Rhea 23179; KEGG R00235; MetaNetX MNXR95413

21. pyruvate dehydrogenase (dihydrolipoamide) reversible, EC 2.3.1.12
   S-Acetyldihydrolipoamide + Coenzyme A <-> Acetyl-CoA + dihydrolipoamide  (cytosol)
   Genes: U59_RS07235
   MetaNetX MNXR55828

22. pyruvate dehydrogenase (dihydrolipoamide dehydrogenase), EC 1.8.1.4
   dihydrolipoamide + Nicotinamide adenine dinucleotide -> proton + lipoamide + Nicotinamide adenine dinucleotide - reduced  (cytosol)
   Genes: U59_RS09890 or U59_RS07240 or U59_RS05230
   MetaNetX MNXR55548

23. Thiamin diphosphate carboxylase
   Acetaldehyde + Thiamine diphosphate <-> Hydroxy ethyl Thiamin diphosphate  (cytosol)
   Genes: U59_RS16730
   MetaNetX MNXR73687

24. aldehyde dehydrogenase D glyceraldehyde NAD
   D-Glyceraldehyde + Water + Nicotinamide adenine dinucleotide -> D-glycerate + 2 proton + Nicotinamide adenine dinucleotide - reduced  (cytosol)
   Genes: U59_RS12050 or U59_RS12935

25. 6-phospho-beta-glucosidase, EC 3.2.1.86
   6-Phospho-beta-D-glucosyl-(1,4)-D-glucose + Water -> D-Glucose 6-phosphate + D-glucose  (cytosol)
   Genes: U59_RS17115
   MetaNetX MNXR93692

26. aldose 1-epimerase (glucose), reversible, EC 5.1.3.3
   beta D-glucose <-> D-glucose  (cytosol)
   Genes: U59_RS13995
   MetaNetX MNXR93728

27. Hexokinase (D-Glucose:ATP), EC 2.7.1.1, 2.7.1.2
   ATP + D-glucose -> ADP + D-Glucose 6-phosphate + proton  (cytosol)
   Genes: U59_RS10030
   Rhea 17828; KEGG R00299; MetaNetX MNXR100612

28. Enolase, EC 4.2.1.11
   D-Glycerate 2-phosphate <-> Water + Phosphoenolpyruvate  (cytosol)
   Genes: 1158711.3.362_3.peg
   Rhea 10167; KEGG R00658; MetaNetX MNXR97932

29. Pyruvate Kinase, EC 2.7.1.40
   ADP + proton + Phosphoenolpyruvate -> ATP + Pyruvate  (cytosol)
   Genes: 1158711.3.1305_36.peg
   Rhea 18160; KEGG R00200; MetaNetX MNXR103371

30. L-Lactate Dehydrogenase, EC 1.1.1.27
   L-lactate + Nicotinamide adenine dinucleotide <-> proton + Nicotinamide adenine dinucleotide - reduced + Pyruvate  (cytosol)
   Genes: U59_RS16990 or U59_RS15295
   Rhea 23447; KEGG R00703; MetaNetX MNXR101040

31. fructose-1-phosphate kinase, EC 2.7.1.56
   ATP + D-Fructose 1-phosphate -> ADP + D-Fructose 1,6-bisphosphate + proton  (cytosol)
   Genes: U59_RS13305 and U59_RS05750
   MetaNetX MNXR2301

32. ATPD-glucose 6-phosphotransferase, EC 2.7.1.1
   ATP + beta D-glucose -> ADP + beta-D-glucose 6-phosphate + proton  (cytosol)
   Genes: U59_RS10030
   MetaNetX MNXR5673

33. Phosphofructokinase, EC 2.7.1.11
   ATP + D-Tagatose 6-phosphate -> ADP + proton + D-Tagatose 1,6-biphosphate  (cytosol)
   Genes: (U59_RS13305 and U59_RS05750) or U59_RS10770
   MetaNetX MNXR4173

Genes: U59_RS17115, U59_RS10940, U59_RS09025, U59_RS16535, U59_RS05285, U59_RS12935, U59_RS12050, 1158711.3.362_3.peg, 1158711.3.1715_5.peg, 1158711.3.2191_4.peg, 1158711.3.2099_9.peg, U59_RS13305, U59_RS05750, U59_RS06585, U59_RS13995, 1158711.3.1295_15.peg, 1158711.3.1527_12.peg, U59_RS10030, U59_RS16990, U59_RS15295, U59_RS07235, U59_RS09890, U59_RS07240, U59_RS05230, 1158711.3.1306_22.peg, U59_RS10770, 1158711.3.453_27.peg, 1158711.3.359_30.peg, 1158711.3.2005_33.peg, 1158711.3.361_34.peg, 1158711.3.1305_36.peg, U59_RS16730, 1158711.3.360_45.peg